# Cardiolipin Biosynthesis CL(18:0/20:3(11Z,14Z,17Z)/20:2(11Z,14Z)/16:1(9Z)) (SMP0247989)

Organism: Homo sapiens
Category: Metabolite Pathway / Metabolic

## Summary
Cardiolipin (CL) is an important component of the inner mitochondrial membrane where it constitutes about 20% of the total lipid composition. It is essential for the optimal function of numerous enzymes that are involved in mitochondrial energy metabolism (Wikipedia). Cardiolipin biosynthesis occurs mainly in the mitochondria, but there also exists an alternative synthesis route for CDP-diacylglycerol that takes place in the endoplasmic reticulum. This second route may supplement this pathway. All membrane-localized enzymes are coloured dark green in the image. First, dihydroxyacetone phosphate (or glycerone phosphate) from glycolysis is used by the cytosolic enzyme glycerol-3-phosphate dehydrogenase [NAD(+)] to synthesize sn-glycerol 3-phosphate. Second, the mitochondrial outer membrane enzyme glycerol-3-phosphate acyltransferase esterifies an acyl-group to the sn-1 position of sn-glycerol 3-phosphate to form 1-acyl-sn-glycerol 3-phosphate (lysophosphatidic acid or LPA). Third, the enzyme 1-acyl-sn-glycerol-3-phosphate acyltransferase converts LPA into phosphatidic acid (PA or 1,2-diacyl-sn-glycerol 3-phosphate) by esterifying an acyl-group to the sn-2 position of the glycerol backbone. PA is then transferred to the inner mitochondrial membrane to continue cardiolipin synthesis. Fourth, magnesium-dependent phosphatidate cytidylyltransferase catalyzes the conversion of PA into CDP-diacylglycerol. Fifth, CDP-diacylglycerol--glycerol-3-phosphate 3-phosphatidyltransferase synthesizes phosphatidylglycerophosphate (PGP). Sixth, phosphatidylglycerophosphatase and protein-tyrosine phosphatase dephosphorylates PGP to form phosphatidylglycerol (PG). Last, cardiolipin synthase catalyzes the synthesis of cardiolipin by transferring a phosphatidyl group from a second CDP-diacylglycerol to PG. It requires a divalent metal cation cofactor.

## Reactions among these elements
1. Dihydroxyacetone phosphate + NADH => Glycerol 3-phosphate + NAD; enzyme: Glycerol-3-phosphate dehydrogenase [NAD(+)], cytoplasmic (GPD1)

## Proteins
Glycerol-3-phosphate dehydrogenase [NAD(+)], cytoplasmic (GPD1, P21695); 1-Acyl-sn-glycerol-3-phosphate acyltransferase epsilon (AGPAT5, Q9NUQ2); Phosphatidate cytidylyltransferase 2 (CDS2, O95674); CDP-diacylglycerol--glycerol-3-phosphate 3-phosphatidyltransferase, mitochondrial (PGS1, Q32NB8); Phosphatidylglycerophosphatase and protein-tyrosine phosphatase 1 (PTPMT1, Q8WUK0); Cardiolipin synthase (CRLS1, Q9UJA2); Glycerol-3-phosphate acyltransferase

## Genes in the diagram
GPAM

## Metabolites
Coenzyme A; Cytidine monophosphate; Cytidine triphosphate; Dihydroxyacetone phosphate; Eicosatrienoyl-CoA; Glycerol 3-phosphate; Heptadecanoyl-CoA; Hydrogen Ion; LysoPA(18:0/0:0); NAD; NADH; PG(16:0/16:0); Phosphate; Pyrophosphate; Water

## References
PMID 16678169, PMID 21173190, PMID 22409430, PMID 16460752, PMID 24549054, PMID 7772607, PMID 14702039, PMID 17974005